AGORA2 Staphylococcus epidermidis VCU041: CoA synthesis
Organism: Staphylococcus epidermidis VCU041
11 reactions and 14 genes.

reaction | equation | compartment | EC | gene rule | PMID
acyl-carrier protein synthase | apoprotein + Coenzyme A => acyl carrier protein + proton + adenosine 3,5-bismonophosphate(4-) | cytosol | 2.7.8.7 | SEVCU041_RS08875 or (ppdK [WP_001830624.1] or SEVCU041_RS06500) | -
3-methyl-2-oxobutanoate hydroxymethyltransferase | 3-methyl-2-oxobutanoate + Water + 5,10-Methylenetetrahydrofolate => 2-Dehydropantoate + 5,6,7,8-Tetrahydrofolate | cytosol | 2.1.2.11 | 904320.3.1102.peg | -
2-dehydropantoate 2-reductase | 2-Dehydropantoate + proton + Nicotinamide adenine dinucleotide phosphate - reduced => Nicotinamide adenine dinucleotide phosphate + (R)-Pantoate | cytosol | 1.1.1.169 | 904320.3.1011.peg or 904320.3.1012.peg or 904320.3.1103.peg or 904320.3.151.peg | -
pantothenate synthase | beta-alanine + ATP + (R)-Pantoate => AMP + proton + (R)-Pantothenate + Diphosphate | cytosol | 6.3.2.1 | 904320.3.1101.peg | -
Pantothenate Kinase | ATP + (R)-Pantothenate => D-4-Phosphopantothenate + ADP + proton | cytosol | 2.7.1.33 | 904320.3.675_8.peg | -
Phosphopantothenate-Cysteine Ligase | D-4-Phosphopantothenate + ATP + L-cysteine => N-((R)-4-Phosphopantothenoyl)-L-cysteine + AMP + proton + Diphosphate | cytosol | 6.3.2.-, 6.3.2.5 | SEVCU041_RS02640 | -
Phosphopantothenoylcysteine Decarboxylase | N-((R)-4-Phosphopantothenoyl)-L-cysteine + proton => Carbon dioxide + Pantetheine 4-phosphate | cytosol | 4.1.1.36 | 904320.3.1939.peg | -
Phosphopantetheine Adenylyltransferase (Ec 2.7.7.3) | ATP + proton + Pantetheine 4-phosphate => Dephospho-CoA + Diphosphate | cytosol | - | 904320.3.44_15.peg | -
Dephospho Coenzyme A Kinase | ATP + Dephospho-CoA => ADP + Coenzyme A + proton | cytosol | 2.7.1.24 | 904320.3.296_12.peg | -
ATP:Pantothenate 4-Phosphotransferase | ATP + pantetheine <=> ADP + proton + Pantetheine 4-phosphate | cytosol | 2.7.1.33 | 904320.3.675_8.peg | -
(R)-4-Phosphopantothenate:L-Cysteine Ligase Ec:6.3.2.5 | D-4-Phosphopantothenate + CTP + L-cysteine => N-((R)-4-Phosphopantothenoyl)-L-cysteine + CMP + proton + Diphosphate | cytosol | 6.3.2.5 | 904320.3.1939.peg | -

Genes: SEVCU041_RS08875, ppdK, SEVCU041_RS06500, 904320.3.296_12.peg, 904320.3.1011.peg, 904320.3.1012.peg, 904320.3.1103.peg, 904320.3.151.peg, 904320.3.1102.peg, 904320.3.1101.peg, 904320.3.675_8.peg, 904320.3.1939.peg, SEVCU041_RS02640, 904320.3.44_15.peg